De Novo Triacylglycerol Biosynthesis TG(8:0/21:0/a-13:0) (SMP0037321, PW038224)

Organism: Homo sapiens
Category: Metabolic

Description
A triglyceride (TG, triacylglycerol, TAG, or triacylglyceride) is an ester derived from glycerol and three fatty acids. Triglycerides are the main constituents of body fat in humans and other animals, as well as vegetable fat. They are also present in the blood to enable the bidirectional transference of adipose fat and blood glucose from the liver, and are a major component of human skin oils. (Wikipedia) De novo biosynthesis of triglycerides is also known as the phosphatidic acid pathway, and it is mainly associated with the liver and adipose tissue. All membrane-localized enzymes are coloured dark green in the image. First, dihydroxyacetone phosphate (or glycerone phosphate) from glycolysis is used by the cytosolic enzyme glycerol-3-phosphate dehydrogenase [NAD(+)] to synthesize sn-glycerol 3-phosphate. Second, the mitochondrial outer membrane enzyme glycerol-3-phosphate acyltransferase esterifies an acyl-group to the sn-1 position of sn-glycerol 3-phosphate to form 1-acyl-sn-glycerol 3-phosphate (lysophosphatidic acid or LPA). The next three steps are localized to the endoplasmic reticulum membrane. The enzyme 1-acyl-sn-glycerol-3-phosphate acyltransferase converts LPA into phosphatidic acid (1,2-diacyl-sn-glycerol 3-phosphate) by esterifying an acyl-group to the sn-2 position of the glycerol backbone. Next, magnesium-dependent phosphatidate phosphatase catalyzes the conversion of phosphatidic acid into diacylglycerol. Last, the enzyme diacylglycerol O-acyltransferase synthesizes triacylglycerol from diacylglycerol and a fatty acyl-CoA.

Steps
1. NADH + Dihydroxyacetone phosphate + Hydrogen Ion => NAD + Glycerol 3-phosphate; catalyst: Glycerol-3-phosphate dehydrogenase [NAD(+)], cytoplasmic (GPD1)
2. Octanoyl-CoA + Glycerol 3-phosphate => Coenzyme A + LPA(8:0/0:0); catalyst: Glycerol-3-phosphate acyltransferase 1, mitochondrial (GPAM)
3. LPA(8:0/0:0) + Heneicosanoyl-CoA => Coenzyme A + PA(8:0/21:0); catalyst: 1-acyl-sn-glycerol-3-phosphate acyltransferase alpha (AGPAT1)
4. PA(8:0/21:0) + Water => Phosphate + DG(8:0/21:0/0:0); catalyst: Phosphatidate phosphatase LPIN1 (LPIN1)
5. Anteisotridecanoyl-CoA + DG(8:0/21:0/0:0) => Coenzyme A + TG(8:0/21:0/a-13:0); catalyst: Diacylglycerol O-acyltransferase 1 (DGAT1)

Linked pathways
Glycolysis via Dihydroxyacetone phosphate

Proteins
Glycerol-3-phosphate acyltransferase 1, mitochondrial (GPAM, Q9HCL2); Glycerol-3-phosphate dehydrogenase [NAD(+)], cytoplasmic (GPD1, P21695); 1-acyl-sn-glycerol-3-phosphate acyltransferase alpha (AGPAT1, Q99943); Diacylglycerol O-acyltransferase 1 (DGAT1, O75907); Phosphatidate phosphatase LPIN1 (LPIN1, Q14693)

Metabolites
Anteisotridecanoyl-CoA; Coenzyme A; DG(8:0/21:0/0:0); Dihydroxyacetone phosphate; Glycerol 3-phosphate; Heneicosanoyl-CoA; Hydrogen Ion; LPA(8:0/0:0); NAD; NADH; Octanoyl-CoA; PA(8:0/21:0); Phosphate; TG(8:0/21:0/a-13:0); Water

References
PMID 18238778, PMID 21873652, PMID 16214399, PMID 8944226, PMID 24549054, PMID 7772607, PMID 14702039, PMID 17974005